One subsystem of AGORA2 Salmonella enterica subsp enterica serovar Agona str 55 U 08, a genome-scale metabolic model of Salmonella enterica subsp enterica serovar Agona str 55 U 08, version 2.01: 35 reactions and 39 genes.

- 2 isobutyryl-CoA(4-) + O2 -> 2 2-Methylprop-2-enoyl-CoA + 2 Water in the cytosol. acyl-CoA dehydrogenase (Isobutiryl-CoA) (EC 1.3.8.1), encoded by SA55_RS25415. MetaNetX MNXR428.
- L-leucine <-> (3R)-beta-Leucine in the cytosol. (2S)-alpha-Leucine 2,3-aminomutase, encoded by SA55_RS07280.
- (R)-2,3-Dihydroxy-3-methylbutanoate -> 3-methyl-2-oxobutanoate + Water in the cytosol. dihydroxy-acid dehydratase (2,3-dihydroxy-3-methylbutanoate) (EC 4.2.1.9), encoded by 1265663.3.4064.peg. MetaNetX MNXR68691.
- 3-Carboxy-3-hydroxy-4-methylpentanoate + Coenzyme A + proton <-> 3-methyl-2-oxobutanoate + Acetyl-CoA + Water in the cytosol. 3-methyl-2-oxobutanoate synthase (EC 2.3.3.13, 4.1.3.12), encoded by 1265663.3.3072.peg. MetaNetX MNXR3135.
- 2-Oxoglutarate + L-valine <-> 3-methyl-2-oxobutanoate + L-glutamate in the cytosol. Valine Transaminase (EC 2.6.1.42, 2.6.1.6), encoded by 1265663.3.4065_18.peg. KEGG R01214; MetaNetX MNXR96230.
- Pyruvate + L-valine <-> 3-methyl-2-oxobutanoate + L-alanine in the cytosol. Valine-pyruvate aminotransferase, reversible (EC 2.6.1.66), encoded by 1265663.3.1625.peg. MetaNetX MNXR5342.
- 2-Oxoglutarate + L-isoleucine <-> 3-methyl-2-oxopentanoate + L-glutamate in the cytosol. Isoleucine Transaminase (EC 2.6.1.42), encoded by 1265663.3.4065_18.peg. Rhea 24804; KEGG R02199; MetaNetX MNXR96228.
- 3-methyl-2-oxopentanoate + Coenzyme A + Nicotinamide adenine dinucleotide -> 2-methylbutanoyl-CoA(4-) + Carbon dioxide + Nicotinamide adenine dinucleotide - reduced in the cytosol. 2-oxoisovalerate dehydrogenase (acylating; 3-methyl-2-oxopentanoate) (EC 1.2.1.25), no gene assigned. MetaNetX MNXR79602.
- 2 2-methylbutanoyl-CoA(4-) + O2 -> 2 2-methylcrotonoyl-CoA(4-) + 2 Water in the cytosol. (S)-2-methylbutanoyl-CoA:oxygen 2,3-oxidoreductase (EC 1.3.8.1), encoded by SA55_RS25415. MetaNetX MNXR79601.
- 2-Oxoglutarate + L-leucine <-> 4-methyl-2-oxopentanoate + L-glutamate in the cytosol. Leucine Transaminase (EC 2.6.1.42, 2.6.1.6, 2.6.1.67), encoded by 1265663.3.4065_18.peg. Rhea 18324; KEGG R01090; MetaNetX MNXR96229.
- 4-methyl-2-oxopentanoate + Coenzyme A + Nicotinamide adenine dinucleotide <-> Carbon dioxide + Isovaleryl-CoA + Nicotinamide adenine dinucleotide - reduced in the cytosol. 2-oxoisovalerate dehydrogenase (acylating; 4-methyl-2-oxopentaoate) (EC 1.2.1.25), no gene assigned. MetaNetX MNXR3955.
- 3-hydroxy-2-methylpropanoate + Nicotinamide adenine dinucleotide -> 2-methyl-3-oxopropanoate + proton + Nicotinamide adenine dinucleotide - reduced in the cytosol. 3 hydroxyisobutyrate dehydrogenase (EC 1.1.1.31), encoded by SA55_RS24605 or SA55_RS07440. MetaNetX MNXR2960.
- 2-methyl-3-oxopropanoate + Coenzyme A + Nicotinamide adenine dinucleotide -> Carbon dioxide + Nicotinamide adenine dinucleotide - reduced + Propanoyl-CoA in the cytosol. methylmalonate-semialdehyde dehydrogenase (EC 1.2.1.27), encoded by SA55_RS26880. MetaNetX MNXR3609.
- D-erythro-3-Methylmalate + Nicotinamide adenine dinucleotide -> 2-Oxobutanoate + Carbon dioxide + Nicotinamide adenine dinucleotide - reduced in the cytosol. (2R,3S)-3-methylmalate:NAD+ oxidoreductase, encoded by 1265663.3.3073.peg.
- 2-Oxobutanoate + Hydroxy ethyl Thiamin diphosphate <-> (S)-2-Aceto-2-hydroxybutanoate + Thiamine diphosphate in the cytosol. (S)-2-Aceto-2-hydroxybutanoate pyruvate-lyase (carboxylating) (EC 2.2.1.6), encoded by 1265663.3.1485_6.peg or 1265663.3.1486_7.peg or 1265663.3.3069_7.peg or 1265663.3.3070_6.peg or 1265663.3.4066_7.peg or 1265663.3.4067_6.peg. MetaNetX MNXR79679.
- (S)-2-Aceto-2-hydroxybutanoate <-> (R)-3-Hydroxy-3-methyl-2-oxopentanoate in the cytosol. (S)-2-Aceto-2-hydroxybutanoate isomerase (EC 1.1.1.86, 5.4.99.3), encoded by (WP_000024941.1 or SA55_RS24940) or (SA55_RS24940 or WP_000024941.1). MetaNetX MNXR76597.
- (R)-2,3-Dihydroxy-3-methylpentanoate + Nicotinamide adenine dinucleotide phosphate <-> (R)-3-Hydroxy-3-methyl-2-oxopentanoate + proton + Nicotinamide adenine dinucleotide phosphate - reduced in the cytosol. (R)-2,3-Dihydroxy-3-methylpentanoate:NADP+ oxidoreductase (EC 1.1.1.86), encoded by (WP_000024941.1 or SA55_RS24940) or (SA55_RS24940 or WP_000024941.1). MetaNetX MNXR83171.
- (S)-2-Aceto-2-hydroxybutanoate + proton + Nicotinamide adenine dinucleotide phosphate - reduced <-> (R)-2,3-Dihydroxy-3-methylpentanoate + Nicotinamide adenine dinucleotide phosphate in the cytosol. ketol-acid reductoisomerase (2-Acetolactate) (EC 1.1.1.86), encoded by 1265663.3.4059.peg.
- (R)-2,3-Dihydroxy-3-methylpentanoate -> 3-methyl-2-oxopentanoate + Water in the cytosol. Dihydroxy-acid dehydratase (2,3-dihydroxy-3-methylpentanoate) (EC 4.2.1.9), encoded by 1265663.3.4064.peg. MetaNetX MNXR79704.
- proton + Pyruvate + Thiamine diphosphate -> Carbon dioxide + Hydroxy ethyl Thiamin diphosphate in the cytosol. pyruvatethiamin diphosphate acetaldehydetransferase (EC 2.2.1.6), encoded by SA55_RS07355 or ((WP_001563086.1 or SA55_RS13415 or SA55_RS24975 or SA55_RS20555) and (SA55_RS20560 or SA55_RS13410 or SA55_RS24980)) or SA55_RS20370 or WP_000168438.1 or SA55_RS07355. MetaNetX MNXR73600.
- (S)-2-Acetolactate + Thiamine diphosphate <-> Hydroxy ethyl Thiamin diphosphate + Pyruvate in the cytosol. 2-Acetolactate pyruvate-lyase (carboxylating) (EC 2.2.1.6), encoded by 1265663.3.1485_6.peg or 1265663.3.1486_7.peg or 1265663.3.3069_7.peg or 1265663.3.3070_6.peg or 1265663.3.4066_7.peg or 1265663.3.4067_6.peg. MetaNetX MNXR70454.
- proton + 2 Pyruvate -> (S)-2-Acetolactate + Carbon dioxide in the cytosol. acetolactate synthase (EC 2.2.1.6), encoded by WP_000168438.1. MetaNetX MNXR68259.
- (S)-2-Acetolactate <-> 2-Oxo-3-hydroxyisovalerate in the cytosol. (S)-2-Acetolactate isomerase (EC 5.4.99.3, 1.1.1.86), encoded by 1265663.3.4059.peg. MetaNetX MNXR74397.
- (R)-2,3-Dihydroxy-3-methylbutanoate + Nicotinamide adenine dinucleotide phosphate <-> 2-Oxo-3-hydroxyisovalerate + proton + Nicotinamide adenine dinucleotide phosphate - reduced in the cytosol. ketol-acid reductoisomerase (2,3-dihydroxy-3-methylbutanoate) (EC 1.1.1.86), encoded by 1265663.3.4059.peg. MetaNetX MNXR74267.
- (R)-2,3-Dihydroxy-3-methylbutanoate + Nicotinamide adenine dinucleotide phosphate <-> (S)-2-Acetolactate + proton + Nicotinamide adenine dinucleotide phosphate - reduced in the cytosol. ketol-acid reductoisomerase (2,3-dihydroxy-3-methylbutanoate) (EC 1.1.1.86), encoded by 1265663.3.4059.peg. MetaNetX MNXR69294.
- S-Acetyldihydrolipoamide + Thiamine diphosphate -> Hydroxy ethyl Thiamin diphosphate + lipoamide in the cytosol. Lipoamide synthase (EC 1.2.4.1), encoded by SA55_RS20370. MetaNetX MNXR79609.
- 3-Carboxy-2-hydroxy-4-methylpentanoate + Nicotinamide adenine dinucleotide <-> 3-Carboxy-4-methyl-2-oxopentanoate + proton + Nicotinamide adenine dinucleotide - reduced in the cytosol. 3-isopropylmalate dehydrogenase (EC 1.1.1.85), encoded by 1265663.3.3073.peg. MetaNetX MNXR3132.
- 3-Carboxy-4-methyl-2-oxopentanoate + proton -> 4-methyl-2-oxopentanoate + Carbon dioxide in the cytosol. 2-Oxo-4-methyl-3-carboxypentanoate decarboxylation (EC 1.1.1.85), no gene assigned. MetaNetX MNXR3962.
- 3-Carboxy-2-hydroxy-4-methylpentanoate <-> 2-Isopropylmaleate + Water in the cytosol. 3-isopropylmalate dehydratase (EC 4.2.1.33), encoded by 1265663.3.302_15.peg or 1265663.3.303_16.peg or 1265663.3.3074_15.peg or 1265663.3.3075_16.peg. MetaNetX MNXR3134.
- 2-Isopropylmaleate + Water <-> 3-Carboxy-3-hydroxy-4-methylpentanoate in the cytosol. 2-isopropylmalate hydratase (EC 4.2.1.33), encoded by 1265663.3.302_15.peg or 1265663.3.303_16.peg or 1265663.3.3074_15.peg or 1265663.3.3075_16.peg. MetaNetX MNXR3133.
- 2-methylacetoacetyl-CoA(4-) + Coenzyme A -> Acetyl-CoA + Propanoyl-CoA in the cytosol. 2-Methylacetyl-CoA thiolase (EC 2.3.1.16), encoded by WP_001248128.1 or WP_000438781.1 or SA55_RS24610 or SA55_RS07435. MetaNetX MNXR342.
- L-erythro-3-Methylmalyl-CoA <-> Water + proton + Mesaconyl-CoA in the cytosol. (2R,3S)-2-methylmalyl-CoA hydro-lyase (2-methylfumaryl-CoA-forming), encoded by SA55_RS24605 or SA55_RS07440.
- Coenzyme A + Nicotinamide adenine dinucleotide + Propanal -> proton + Nicotinamide adenine dinucleotide - reduced + Propanoyl-CoA in the cytosol. methylmalonate-semialdehyde dehydrogenase (propanol) (EC 1.2.1.27), encoded by SA55_RS22590. MetaNetX MNXR3606.
- Coenzyme A + 3-oxopropanoate + Nicotinamide adenine dinucleotide -> Acetyl-CoA + Carbon dioxide + Nicotinamide adenine dinucleotide - reduced in the cytosol. methylmalonate-semialdehyde dehydrogenase (malonic semialdehyde) (EC 1.2.1.27), encoded by SA55_RS26880. MetaNetX MNXR3607.
- proton + L-valine <-> Carbon dioxide + Isobutylamine in the cytosol. L-Valine carboxy-lyase, encoded by WP_000992186.1.

Genes: WP_000024941.1, SA55_RS24940, 1265663.3.3072.peg, 1265663.3.1485_6.peg, 1265663.3.1486_7.peg, 1265663.3.3069_7.peg, 1265663.3.3070_6.peg, 1265663.3.4066_7.peg, 1265663.3.4067_6.peg, WP_000168438.1, SA55_RS07355, WP_001563086.1, SA55_RS13415, SA55_RS24975, SA55_RS20555, SA55_RS20560, SA55_RS13410, SA55_RS24980, SA55_RS20370, SA55_RS25415, 1265663.3.4059.peg, SA55_RS07280, 1265663.3.4064.peg, SA55_RS24605, SA55_RS07440, 1265663.3.4065_18.peg, 1265663.3.3073.peg, 1265663.3.302_15.peg, 1265663.3.303_16.peg, 1265663.3.3074_15.peg, 1265663.3.3075_16.peg, WP_001248128.1, WP_000438781.1, SA55_RS24610, SA55_RS07435, SA55_RS26880, SA55_RS22590, WP_000992186.1, 1265663.3.1625.peg

Subsystem: Valine, leucine, and isoleucine metabolism